1-Acyl-sn-glycero-3-phosphoglycerol (N-C12:0) metabolism (SMP0699054)

Organism: Yersinia frederiksenii
Category: Metabolite Pathway / Metabolic
Propagated by homology from SMP0653493

Summary:
The metabolism of 1-Acyl-sn-glycero-3-phosphoethanolamine compounds represents a tightly coordinated sequence of biosynthetic and degradative processes that connect lipid metabolism with central carbon pathways such as glycolysis. The pathway typically begins with the formation of glycerol 3-phosphate, generated through the NADPH-dependent reduction of dihydroxyacetone phosphate (DHAP) by glycerol-3-phosphate dehydrogenase, linking the lipid pathway to glycolytic intermediates. This glycerol 3-phosphate then serves as a foundational scaffold for phospholipid biosynthesis. In the first acylation step, glycerol-3-phosphate acyltransferase transfers an acyl group from a corresponding acyl-CoA (such as lauroyl-, myristoyl-, or palmitoyl-CoA) to the sn-1 position, producing a lysophosphatidic acid (LysoPA) species. A second acyl chain, typically unsaturated, is added at the sn-2 position by 1-acylglycerol-3-phosphate O-acyltransferase, forming a fully acylated phosphatidic acid (PA). This PA is then activated by CDP-diglyceride synthetase using cytidine triphosphate (CTP) to yield CDP-diacylglycerol (CDP-DG), a key intermediate in the biosynthesis of phospholipids. Through the action of phosphatidylserine synthase, L-serine is incorporated to form phosphatidylserine (PS), which is subsequently decarboxylated by phosphatidylserine decarboxylase to produce phosphatidylethanolamine (PE). This PE can then undergo N-acylation of its ethanolamine headgroup, catalyzed by phospholipase A1, which transfers an additional acyl group (often saturated) from an acyl-CoA to form 1-Acyl-sn-glycero-3-phosphoethanolamine (N-acyl-PE). At this point, the N-acyl-PE molecule may function as a membrane-associated signaling or structural lipid. However, it can also be routed back into central metabolism. Glycerophosphoryl diester phosphodiesterase hydrolyzes the compound to yield 1-acyl-sn-glycerol 3-phosphate, ethanolamine, and a proton. The liberated ethanolamine is further catabolized by ethanolamine ammonia-lyase, which converts it into acetaldehyde and ammonia. Acetaldehyde is then oxidized by acetaldehyde dehydrogenase in the presence of NAD⁺ and Coenzyme A to form acetyl-CoA, a core metabolic intermediate that feeds directly into the TCA cycle or glycolysis via the acetyl-CoA.